Arginine and proline metabolism in Cellulosimicrobium cellulans J36
Subsystem of AGORA 1.03 Cellulosimicrobium cellulans J36, a genome-scale metabolic model of Cellulosimicrobium cellulans J36. It holds 14 reactions and 15 genes.

reaction | equation | compartment | EC | gene rule | PMID
ACOTA: acetylornithine transaminase | N(2)-acetyl-L-ornithine + 2-Oxoglutarate ⇌ 2-acetamido-5-oxopentanoate + L-glutamate(1-) | cytosol | 2.6.1.11 | g.216424.CDS.1383 | -
GLU5K: glutamate 5-kinase | ATP + L-glutamate(1-) → ADP + L-Glutamate 5-phosphate | cytosol | 2.7.2.11 | g.216424.CDS.1916 | -
G5SDr: Glutamate-5-semialdehyde dehydrogenase, reversible | L-Glutamate 5-phosphate + H+ + NADPH ⇌ L-Glutamate 5-semialdehyde + NADP+ + phosphate | cytosol | - | g.216424.CDS.1214 | -
ORNTAC: ornithine transacetylase | N(2)-acetyl-L-ornithine + L-glutamate(1-) ⇌ N-acetyl-L-glutamate(2-) + Ornithine | cytosol | 2.3.1.35 | g.216424.CDS.1562 | -
ACGK: acetylglutamate kinase | N-acetyl-L-glutamate(2-) + ATP → N-acetyl-L-gamma-glutamyl phosphate(3-) + ADP | cytosol | 2.7.2.8 | g.216424.CDS.1904 or g.216424.CDS.1904 | -
ORNTA: ornithine transaminase | 2-Oxoglutarate + Ornithine → L-Glutamate 5-semialdehyde + L-glutamate(1-) | cytosol | 2.6.1.13 | g.216424.CDS.2798 | -
ALPHNH: allophanate hydrolase | Allophanate + H2O + 3 H+ → 2 CO2 + 2 Ammonium | cytosol | 3.5.1.54 | unknown gene and g.216424.CDS.604 | -
EHGLAT: L-Erythro-4-Hydroxyglutamate:2-Oxoglutarate Aminotransferase | 2-Oxoglutarate + erythro-4-hydroxy-L-glutamate(1-) → 4-hydroxy-2-oxoglutarate(2-) + L-glutamate(1-) | cytosol | 2.6.1.23 | g.216424.CDS.1032 or g.216424.CDS.2647 or g.216424.CDS.2382 or g.216424.CDS.2918 | -
DDPGA: 2-dehydro-3-deoxy-phosphogluconate aldolase | 4-hydroxy-2-oxoglutarate(2-) ⇌ glyoxylate + pyruvate | cytosol | 4.1.3.16, 4.1.3.42 | (g.216424.CDS.2673 and g.216424.CDS.2673) or g.216424.CDS.2673 | -
NCPTRCA: N-Carbamoylputrescine amidase | H2O + 2 H+ + N-Carbamoylputrescine → CO2 + Ammonium + Putrescine | cytosol | - | g.216424.CDS.2093 | -
P5CRyr: L-ProlineNADP+ 5-oxidoreductase | NADP+ + L-proline ⇌ 1-Pyrroline-5-carboxylate + 2 H+ + NADPH | cytosol | - | g.216424.CDS.635 | -
PRO1x: L-ProlineNAD+ 5-Oxidoreductase | NAD+ + L-proline → 1-Pyrroline-5-carboxylate + 2 H+ + NADH | cytosol | 1.5.1.2, 1.5.99.8 | g.216424.CDS.635 | -
PROD2: Proline Dehydrogenase | FAD + L-proline → 1-Pyrroline-5-carboxylate + FADH2 + H+ | cytosol | 1.5.-.-, 1.5.99.8 | g.216424.CDS.780 | -
PROD3: Proline dehydrogenase (trans-4-Hydroxy-L-proline) | trans-4-hydroxy-L-proline + FAD ⇌ L-1-Pyrroline-3-hydroxy-5-carboxylate + FADH2 + H+ | cytosol | - | g.216424.CDS.780 | -

Genes: g.216424.CDS.1904, g.216424.CDS.1383, g.216424.CDS.604, g.216424.CDS.2673, g.216424.CDS.1032, g.216424.CDS.2647, g.216424.CDS.2382, g.216424.CDS.2918, g.216424.CDS.1214, g.216424.CDS.1916, g.216424.CDS.2093, g.216424.CDS.2798, g.216424.CDS.1562, g.216424.CDS.635, g.216424.CDS.780